One subsystem of MD3_refined (SystemsBioinformatics/pub-data), a genome-scale metabolic model of Lactiplantibacillus plantarum WCFS1: 4 reactions and 3 genes.

- ATP + H+ + Pantetheine 4'-phosphate <=> Dephospho-CoA + Diphosphate in the cytosol. Pantetheine-phosphate adenylyltransferase (EC 2.7.7.3), encoded by lp_2133.
- Glyceraldehyde 3-phosphate + H+ + Pyruvate => CO2 + 1-deoxy-D-xylulose 5-phosphate in the cytosol. 1-deoxy-D-xylulose 5-phosphate synthase (EC 2.2.1.7), encoded by lp_2610.
- 2-Dehydropantoate + H+ + Nicotinamide adenine dinucleotide phosphate - reduced <=> Nicotinamide adenine dinucleotide phosphate + (R)-Pantoate in the cytosol. 2-dehydropantoate 2-reductase (EC 1.1.1.169), encoded by lp_2788.
- 2-Dehydropantoate + H+ + Nicotinamide adenine dinucleotide phosphate - reduced => Nicotinamide adenine dinucleotide phosphate + (R)-Pantoate in the cytosol. 2-dehydropantoate 2-reductase (EC 1.1.1.169), encoded by lp_2788.

Genes: lp_2133, lp_2610, lp_2788

Subsystem: Vitamins Cofactor Biosynthesis